Fatty acid synthesis in Actinobacillus pleuropneumoniae serovar 4 str M62
Subsystem of AGORA2 Actinobacillus pleuropneumoniae serovar 4 str M62, a genome-scale metabolic model of Actinobacillus pleuropneumoniae serovar 4 str M62, version 2.01. It holds 132 reactions and 12 genes.

1. 10-methyl-trans-undec-2-enoyl-ACPNAD+ oxidoreductase (A-specific) (EAR10M11x), EC 1.3.1.9
   10-methyl-trans-undec-2-enoyl-ACP + H+ + NADH → 10-methyl-undecanoyl-ACP + NAD+  (cytosol)
   Genes: APPSER4_RS03690

2. 10-methyl-undecanoyl-ACPmalonyl-[acyl-carrier-protein] C-acyltransferase (decarboxylating) (3OAS10M11), EC 2.3.1.41
   10-methyl-undecanoyl-ACP + H+ + Malonyl-[acyl-carrier protein] → 12-methyl-3-oxo-tridecanoyl-ACP + acyl carrier protein + CO2  (cytosol)
   Genes: unknown gene and APPSER4_RS06940

3. 12-methyl-3-oxo-tridecanoyl-ACPNADP+ oxidoreductase (3OAR12M13), EC 1.1.1.100
   12-methyl-3-oxo-tridecanoyl-ACP + H+ + NADPH ⇌ 12-methyl-3-hydroxy-tridecanoyl-ACP + NADP+  (cytosol)
   Genes: APPSER4_RS09960

4. Fatty-acyl-ACP synthase (n-C14:0ACP), reversed (FAS140ACPrev)
   acyl carrier protein + CO2 + H2O + Myristoyl-ACP (n-C14:0ACP) + 2 NADP+ → Dodecanoyl-ACP (n-C12:0ACP) + 3 H+ + Malonyl-[acyl-carrier protein] + 2 NADPH  (cytosol)

5. 3-oxoacyl-[acyl-carrier-protein] synthase (n-C14:0) (3OAS140), EC 2.3.1.41
   Dodecanoyl-ACP (n-C12:0ACP) + H+ + Malonyl-[acyl-carrier protein] → 3-Oxotetradecanoyl-[acyl-carrier protein] + acyl carrier protein + CO2  (cytosol)
   Genes: (unknown gene and APPSER4_RS06940) or APPSER4_RS05260

6. 3-oxoacyl-[acyl-carrier-protein] reductase (n-C14:0) (3OAR140), EC 1.1.1.100
   3-Oxotetradecanoyl-[acyl-carrier protein] + H+ + NADPH ⇌ (R)-3-Hydroxytetradecanoyl-[acyl-carrier protein] + NADP+  (cytosol)
   Genes: APPSER4_RS09960

7. 3-hydroxyacyl-[acyl-carrier-protein] dehydratase (n-C14:0) (3HAD140), EC 4.2.1.59
   (R)-3-Hydroxytetradecanoyl-[acyl-carrier protein] → H2O + trans-Tetradec-2-enoyl-[acyl-carrier protein]  (cytosol)

8. enoyl-[acyl-carrier-protein] reductase (NADH) (n-C14:0) (EAR140x), EC 1.3.1.9
   H+ + NADH + trans-Tetradec-2-enoyl-[acyl-carrier protein] → Myristoyl-ACP (n-C14:0ACP) + NAD+  (cytosol)
   Genes: APPSER4_RS03690

9. 3-oxoacyl-[acyl-carrier-protein] synthase (n-C16:0) (3OAS160), EC 2.3.1.41
   H+ + Malonyl-[acyl-carrier protein] + Myristoyl-ACP (n-C14:0ACP) → 3-Oxohexadecanoyl-[acyl-carrier protein] + acyl carrier protein + CO2  (cytosol)
   Genes: (unknown gene and APPSER4_RS06940) or APPSER4_RS05260

10. 3-oxoacyl-[acyl-carrier-protein] reductase (n-C16:0) (3OAR160), EC 1.1.1.100
   3-Oxohexadecanoyl-[acyl-carrier protein] + H+ + NADPH ⇌ R-3-hydroxypalmitoyl-[acyl-carrier protein] + NADP+  (cytosol)
   Genes: APPSER4_RS09960

11. 3-hydroxyacyl-[acyl-carrier-protein] dehydratase (n-C16:0) (3HAD160), EC 4.2.1.59
   R-3-hydroxypalmitoyl-[acyl-carrier protein] → H2O + trans-Hexadec-2-enoyl-[acyl-carrier protein]  (cytosol)

12. enoyl-[acyl-carrier-protein] reductase (NADH) (n-C16:0) (EAR160x), EC 1.3.1.9
   H+ + NADH + trans-Hexadec-2-enoyl-[acyl-carrier protein] → NAD+ + Palmitoyl-ACP (n-C16:0ACP)  (cytosol)
   Genes: APPSER4_RS03690

13. 3-oxoacyl-[acyl-carrier-protein] synthase (n-C18:0) (3OAS180), EC 2.3.1.41
   H+ + Malonyl-[acyl-carrier protein] + Palmitoyl-ACP (n-C16:0ACP) → 3-Oxooctadecanoyl-[acyl-carrier protein] + acyl carrier protein + CO2  (cytosol)
   Genes: unknown gene and APPSER4_RS06940

14. 3-oxoacyl-[acyl-carrier-protein] reductase (n-C18:0) (3OAR180), EC 1.1.1.100
   3-Oxooctadecanoyl-[acyl-carrier protein] + H+ + NADPH ⇌ (R)-3-Hydroxyoctadecanoyl-[acyl-carrier protein] + NADP+  (cytosol)
   Genes: APPSER4_RS09960

15. 3-hydroxyacyl-[acyl-carrier-protein] dehydratase (n-C18:0) (3HAD180), EC 4.2.1.59
   (R)-3-Hydroxyoctadecanoyl-[acyl-carrier protein] → H2O + trans-octadec-2-enoyl-[acyl-carrier protein]  (cytosol)

16. enoyl-[acyl-carrier-protein] reductase (NADH) (n-C18:0) (EAR180x), EC 1.3.1.9
   H+ + NADH + trans-octadec-2-enoyl-[acyl-carrier protein] → NAD+ + Octadecanoyl-ACP (n-C18:0ACP)  (cytosol)
   Genes: APPSER4_RS03690

17. 3-oxoacyl-[acyl-carrier-protein] synthase (n-C10:0) (3OAS100), EC 2.3.1.41
   H+ + Malonyl-[acyl-carrier protein] + Octanoyl-ACP (n-C8:0ACP) → 3-Oxodecanoyl-[acyl-carrier protein] + acyl carrier protein + CO2  (cytosol)
   Genes: (APPSER4_RS06940 and unknown gene) or APPSER4_RS05260

18. 3-oxoacyl-[acyl-carrier-protein] reductase (n-C10:0) (3OAR100), EC 1.1.1.100
   3-Oxodecanoyl-[acyl-carrier protein] + H+ + NADPH ⇌ (R)-3-Hydroxydecanoyl-[acyl-carrier protein] + NADP+  (cytosol)
   Genes: APPSER4_RS09960

19. 3-hydroxyacyl-[acyl-carrier-protein] dehydratase (n-C10:0) (3HAD100), EC 4.2.1.59
   (R)-3-Hydroxydecanoyl-[acyl-carrier protein] → H2O + trans-Dec-2-enoyl-[acyl-carrier protein]  (cytosol)

20. enoyl-[acyl-carrier-protein] reductase (NADH) (n-C10:0) (EAR100x), EC 1.3.1.9
   H+ + NADH + trans-Dec-2-enoyl-[acyl-carrier protein] → Decanoyl-ACP (n-C10:0ACP) + NAD+  (cytosol)
   Genes: APPSER4_RS03690

21. 3-oxoacyl-[acyl-carrier-protein] synthase (n-C12:0) (3OAS120), EC 2.3.1.41
   Decanoyl-ACP (n-C10:0ACP) + H+ + Malonyl-[acyl-carrier protein] → 3-Oxododecanoyl-[acyl-carrier protein] + acyl carrier protein + CO2  (cytosol)
   Genes: (unknown gene and APPSER4_RS06940) or APPSER4_RS05260

22. 3-oxoacyl-[acyl-carrier-protein] reductase (n-C12:0) (3OAR120), EC 1.1.1.100
   3-Oxododecanoyl-[acyl-carrier protein] + H+ + NADPH ⇌ (R)-3-Hydroxydodecanoyl-[acyl-carrier protein] + NADP+  (cytosol)
   Genes: APPSER4_RS09960

23. 3-hydroxyacyl-[acyl-carrier-protein] dehydratase (n-C12:0) (3HAD120), EC 4.2.1.59
   (R)-3-Hydroxydodecanoyl-[acyl-carrier protein] → H2O + trans-Dodec-2-enoyl-[acyl-carrier protein]  (cytosol)

24. enoyl-[acyl-carrier-protein] reductase (NADH) (n-C12:0) (EAR120x), EC 1.3.1.9
   H+ + NADH + trans-Dodec-2-enoyl-[acyl-carrier protein] → Dodecanoyl-ACP (n-C12:0ACP) + NAD+  (cytosol)
   Genes: APPSER4_RS03690

25. 10-methyl-dodecanoyl-ACPmalonyl-[acyl-carrier-protein] C-acyltransferase (decarboxylating) (3OAS10M12), EC 2.3.1.41
   10-methyl-dodecanoyl-ACP + H+ + Malonyl-[acyl-carrier protein] → 12-methyl-3-oxo-tetra-decanoyl-ACP + acyl carrier protein + CO2  (cytosol)
   Genes: unknown gene and APPSER4_RS06940

26. 12-methyl-3-oxo-tetra-decanoyl-ACPNADP+ oxidoreductase (3OAR12M14), EC 1.1.1.100
   12-methyl-3-oxo-tetra-decanoyl-ACP + H+ + NADPH ⇌ 12-methyl-3-hydroxy-tetra-decanoyl-ACP + NADP+  (cytosol)
   Genes: APPSER4_RS09960

27. 12-methyl-3-hydroxy-tetra-decanoyl-ACP hydro-lyase (3HAD12M14), EC 4.2.1.59
   12-methyl-3-hydroxy-tetra-decanoyl-ACP → 12-methyl-trans-tetra-dec-2-enoyl-ACP + H2O  (cytosol)

28. 12-methyl-trans-tetra-dec-2-enoyl-ACPNAD+ oxidoreductase (A-specific) (EAR12M14x), EC 1.3.1.9
   12-methyl-trans-tetra-dec-2-enoyl-ACP + H+ + NADH → 12-methyl-tetra-decanoyl-ACP + NAD+  (cytosol)
   Genes: APPSER4_RS03690

29. 12-methyl-tetra-decanoyl-ACPmalonyl-[acyl-carrier-protein] C-acyltransferase (decarboxylating) (3OAS12M14), EC 2.3.1.41
   12-methyl-tetra-decanoyl-ACP + H+ + Malonyl-[acyl-carrier protein] → 14-methyl-3-oxo-hexa-decanoyl-ACP + acyl carrier protein + CO2  (cytosol)
   Genes: APPSER4_RS06940 and unknown gene

30. 14-methyl-3-oxo-hexa-decanoyl-ACPNADP+ oxidoreductase (3OAR14M16), EC 1.1.1.100
   14-methyl-3-oxo-hexa-decanoyl-ACP + H+ + NADPH ⇌ 14-methyl-3-hydroxy-hexa-decanoyl-ACP + NADP+  (cytosol)
   Genes: APPSER4_RS09960

31. 14-methyl-3-hydroxy-hexa-decanoyl-ACP hydro-lyase (3HAD14M16), EC 4.2.1.59
   14-methyl-3-hydroxy-hexa-decanoyl-ACP → 14-methyl-trans-hexa-dec-2-enoyl-ACP + H2O  (cytosol)

32. 14-methyl-trans-hexa-dec-2-enoyl-ACPNAD+ oxidoreductase (A-specific) (EAR14M16x), EC 1.3.1.9
   14-methyl-trans-hexa-dec-2-enoyl-ACP + H+ + NADH → 14-methyl-hexa-decanoyl-ACP + NAD+  (cytosol)
   Genes: APPSER4_RS03690

33. 11-methyl-dodecanoyl-ACPmalonyl-[acyl-carrier-protein] C-acyltransferase (decarboxylating) (3OAS11M12), EC 2.3.1.41
   11-methyl-dodecanoyl-ACP + H+ + Malonyl-[acyl-carrier protein] → 13-methyl-3-oxo-tetra-decanoyl-ACP + acyl carrier protein + CO2  (cytosol)
   Genes: APPSER4_RS06940 and unknown gene

34. 13-methyl-3-oxo-tetra-decanoyl-ACPNADP+ oxidoreductase (3OAR13M14), EC 1.1.1.100
   13-methyl-3-oxo-tetra-decanoyl-ACP + H+ + NADPH ⇌ 13-methyl-3-hydroxy-tetra-decanoyl-ACP + NADP+  (cytosol)
   Genes: APPSER4_RS09960

35. 13-methyl-3-hydroxy-tetra-decanoyl-ACP hydro-lyase (3HAD13M14), EC 4.2.1.59
   13-methyl-3-hydroxy-tetra-decanoyl-ACP → 13-methyl-trans-tetra-dec-2-enoyl-ACP + H2O  (cytosol)

36. 13-methyl-trans-tetra-dec-2-enoyl-ACPNAD+ oxidoreductase (A-specific) (EAR13M14x), EC 1.3.1.9
   13-methyl-trans-tetra-dec-2-enoyl-ACP + H+ + NADH → 13-methyl-tetra-decanoyl-ACP + NAD+  (cytosol)
   Genes: APPSER4_RS03690

37. 13-methyl-tetra-decanoyl-ACPmalonyl-[acyl-carrier-protein] C-acyltransferase (decarboxylating) (3OAS13M14), EC 2.3.1.41
   13-methyl-tetra-decanoyl-ACP + H+ + Malonyl-[acyl-carrier protein] → 15-methyl-3-oxo-hexa-decanoyl-ACP + acyl carrier protein + CO2  (cytosol)
   Genes: APPSER4_RS06940 and unknown gene

38. 15-methyl-3-oxo-hexa-decanoyl-ACPNADP+ oxidoreductase (3OAR15M16), EC 1.1.1.100
   15-methyl-3-oxo-hexa-decanoyl-ACP + H+ + NADPH ⇌ 15-methyl-3-hydroxy-hexa-decanoyl-ACP + NADP+  (cytosol)
   Genes: APPSER4_RS09960

39. 15-methyl-3-hydroxy-hexa-decanoyl-ACP hydro-lyase (3HAD15M16), EC 4.2.1.59
   15-methyl-3-hydroxy-hexa-decanoyl-ACP → 15-methyl-trans-hexa-dec-2-enoyl-ACP + H2O  (cytosol)

40. 15-methyl-trans-hexa-dec-2-enoyl-ACPNAD+ oxidoreductase (A-specific) (EAR15M16x), EC 1.3.1.9
   15-methyl-trans-hexa-dec-2-enoyl-ACP + H+ + NADH → 15-methyl-hexa-decanoyl-ACP + NAD+  (cytosol)
   Genes: APPSER4_RS03690

41. 12-methyl-tridecanoyl-ACPmalonyl-[acyl-carrier-protein] C-acyltransferase (decarboxylating) (3OAS12M13), EC 2.3.1.41
   12-methyl-tridecanoyl-ACP + H+ + Malonyl-[acyl-carrier protein] → 14-methyl-3-oxo-pentadecanoyl-ACP + acyl carrier protein + CO2  (cytosol)
   Genes: unknown gene and APPSER4_RS06940

42. 14-methyl-3-oxo-pentadecanoyl-ACPNADP+ oxidoreductase (3OAR14M15), EC 1.1.1.100
   14-methyl-3-oxo-pentadecanoyl-ACP + H+ + NADPH ⇌ 14-methyl-3-hydroxy-pentadecanoyl-ACP + NADP+  (cytosol)
   Genes: APPSER4_RS09960

43. 2-methylpropionyl-ACPmalonyl-[acyl-carrier-protein] C-acyltransferase (decarboxylating) (3OAS2M3), EC 2.3.1.41
   2-methylpropionyl-ACP,isobutyryl-ACP + H+ + Malonyl-[acyl-carrier protein] → 4-methyl-3-oxo-pentanoyl-ACP + acyl carrier protein + CO2  (cytosol)
   Genes: APPSER4_RS06940 and unknown gene

44. 4-methyl-3-oxo-pentanoyl-ACPNADP+ oxidoreductase (3OAR4M5), EC 1.1.1.100
   4-methyl-3-oxo-pentanoyl-ACP + H+ + NADPH ⇌ 4-methyl-3-hydroxy-pentanoyl-ACP + NADP+  (cytosol)
   Genes: APPSER4_RS09960

45. 3-methylbutanoyl-ACPmalonyl-[acyl-carrier-protein] C-acyltransferase (decarboxylating) (3OAS3M4), EC 2.3.1.41
   3-methylbutanoyl-ACP,isovaleryl-ACP + H+ + Malonyl-[acyl-carrier protein] → 5-methyl-3-oxo-hexanoyl-ACP + acyl carrier protein + CO2  (cytosol)
   Genes: unknown gene and APPSER4_RS06940

46. 5-methyl-3-oxo-hexanoyl-ACPNADP+ oxidoreductase (3OAR5M6), EC 1.1.1.100
   5-methyl-3-oxo-hexanoyl-ACP + H+ + NADPH ⇌ 5-methyl-3-hydroxy-hexanoyl-ACP + NADP+  (cytosol)
   Genes: APPSER4_RS09960

47. 5-methyl-3-hydroxy-hexanoyl-ACP hydro-lyase (3HAD5M6), EC 4.2.1.59
   5-methyl-3-hydroxy-hexanoyl-ACP → 5-methyl-trans-hex-2-enoyl-ACP + H2O  (cytosol)

48. 5-methyl-trans-hex-2-enoyl-ACPNAD+ oxidoreductase (A-specific) (EAR5M6x), EC 1.3.1.9
   5-methyl-trans-hex-2-enoyl-ACP + H+ + NADH → 5-methyl-hexanoyl-ACP + NAD+  (cytosol)
   Genes: APPSER4_RS03690

49. 5-methyl-hexanoyl-ACPmalonyl-[acyl-carrier-protein] C-acyltransferase (decarboxylating) (3OAS5M6), EC 2.3.1.41
   5-methyl-hexanoyl-ACP + H+ + Malonyl-[acyl-carrier protein] → 7-methyl-3-oxo-octanoyl-ACP + acyl carrier protein + CO2  (cytosol)
   Genes: APPSER4_RS06940 and unknown gene

50. 7-methyl-3-oxo-octanoyl-ACPNADP+ oxidoreductase (3OAR7M8), EC 1.1.1.100
   7-methyl-3-oxo-octanoyl-ACP + H+ + NADPH ⇌ 7-methyl-3-hydroxy-octanoyl-ACP + NADP+  (cytosol)
   Genes: APPSER4_RS09960

51. 7-methyl-3-hydroxy-octanoyl-ACP hydro-lyase (3HAD7M8), EC 4.2.1.59
   7-methyl-3-hydroxy-octanoyl-ACP → 7-methyl-trans-oct-2-enoyl-ACP + H2O  (cytosol)

52. 7-methyl-trans-oct-2-enoyl-ACPNAD+ oxidoreductase (A-specific) (EAR7M8x), EC 1.3.1.9
   7-methyl-trans-oct-2-enoyl-ACP + H+ + NADH → 7-methyl-octanoyl-ACP + NAD+  (cytosol)
   Genes: APPSER4_RS03690

53. 7-methyl-octanoyl-ACPmalonyl-[acyl-carrier-protein] C-acyltransferase (decarboxylating) (3OAS7M8), EC 2.3.1.41
   7-methyl-octanoyl-ACP + H+ + Malonyl-[acyl-carrier protein] → 9-methyl-3-oxo-decanoyl-ACP + acyl carrier protein + CO2  (cytosol)
   Genes: APPSER4_RS06940 and unknown gene

54. 9-methyl-3-oxo-decanoyl-ACPNADP+ oxidoreductase (3OAR9M10), EC 1.1.1.100
   9-methyl-3-oxo-decanoyl-ACP + H+ + NADPH ⇌ 9-methyl-3-hydroxy-decanoyl-ACP + NADP+  (cytosol)
   Genes: APPSER4_RS09960

55. 9-methyl-3-hydroxy-decanoyl-ACP hydro-lyase (3HAD9M10), EC 4.2.1.59
   9-methyl-3-hydroxy-decanoyl-ACP → 9-methyl-trans-dec-2-enoyl-ACP + H2O  (cytosol)

56. 9-methyl-trans-dec-2-enoyl-ACPNAD+ oxidoreductase (A-specific) (EAR9M10x), EC 1.3.1.9
   9-methyl-trans-dec-2-enoyl-ACP + H+ + NADH → 9-methyl-decanoyl-ACP + NAD+  (cytosol)
   Genes: APPSER4_RS03690

57. 9-methyl-decanoyl-ACPmalonyl-[acyl-carrier-protein] C-acyltransferase (decarboxylating) (3OAS9M10), EC 2.3.1.41
   9-methyl-decanoyl-ACP + H+ + Malonyl-[acyl-carrier protein] → 11-methyl-3-oxo-dodecanoyl-ACP + acyl carrier protein + CO2  (cytosol)
   Genes: unknown gene and APPSER4_RS06940

58. 11-methyl-3-oxo-dodecanoyl-ACPNADP+ oxidoreductase (3OAR11M12), EC 1.1.1.100
   11-methyl-3-oxo-dodecanoyl-ACP + H+ + NADPH ⇌ 11-methyl-3-hydroxy-dodecanoyl-ACP + NADP+  (cytosol)
   Genes: APPSER4_RS09960

59. 11-methyl-3-hydroxy-dodecanoyl-ACP hydro-lyase (3HAD11M12), EC 4.2.1.59
   11-methyl-3-hydroxy-dodecanoyl-ACP → 11-methyl-trans-dodec-2-enoyl-ACP + H2O  (cytosol)

60. 11-methyl-trans-dodec-2-enoyl-ACPNAD+ oxidoreductase (A-specific) (EAR11M12x), EC 1.3.1.9
   11-methyl-trans-dodec-2-enoyl-ACP + H+ + NADH → 11-methyl-dodecanoyl-ACP + NAD+  (cytosol)
   Genes: APPSER4_RS03690

61. 4-methyl-3-oxo-hexanoyl-ACPmalonyl-[acyl-carrier-protein] C-acyltransferase (decarboxylating) (3OAS4M3O6), EC 2.3.1.41
   2-methylbutanoyl-ACP,2-methylbutyryl-ACP + H+ + Malonyl-[acyl-carrier protein] → 4-methyl-3-oxo-hexanoyl-ACP + acyl carrier protein + CO2  (cytosol)
   Genes: APPSER4_RS06940 and unknown gene

62. 4-methyl-3-oxo-hexanoyl-ACPNADP+ oxidoreductase (3OAR4M6), EC 1.1.1.100
   4-methyl-3-oxo-hexanoyl-ACP + H+ + NADPH ⇌ 4-methyl-3-hydroxy-hexanoyl-ACP + NADP+  (cytosol)
   Genes: APPSER4_RS09960

63. 4-methyl-3-hydroxy-hexanoyl-ACP hydro-lyase (3HAD4M6), EC 4.2.1.59
   4-methyl-3-hydroxy-hexanoyl-ACP → 4-methyl-trans-hex-2-enoyl-ACP + H2O  (cytosol)

64. 4-methyl-trans-hex-2-enoyl-ACPNAD+ oxidoreductase (A-specific) (EAR4M6x), EC 1.3.1.9
   4-methyl-trans-hex-2-enoyl-ACP + H+ + NADH → 4-methyl-hexanoyl-ACP + NAD+  (cytosol)
   Genes: APPSER4_RS03690

65. 4-methyl-hexanoyl-ACPmalonyl-[acyl-carrier-protein] C-acyltransferase (decarboxylating) (3OAS4M6), EC 2.3.1.41
   4-methyl-hexanoyl-ACP + H+ + Malonyl-[acyl-carrier protein] → 6-methyl-3-oxo-octanoyl-ACP + acyl carrier protein + CO2  (cytosol)
   Genes: APPSER4_RS06940 and unknown gene

66. 6-methyl-3-oxo-octanoyl-ACPNADP+ oxidoreductase (3OAR6M8), EC 1.1.1.100
   6-methyl-3-oxo-octanoyl-ACP + H+ + NADPH ⇌ 6-methyl-3-hydroxy-octanoyl-ACP + NADP+  (cytosol)
   Genes: APPSER4_RS09960

67. 6-methyl-3-hydroxy-octanoyl-ACP hydro-lyase (3HAD6M8), EC 4.2.1.59
   6-methyl-3-hydroxy-octanoyl-ACP → 6-methyl-trans-oct-2-enoyl-ACP + H2O  (cytosol)

68. 6-methyl-trans-oct-2-enoyl-ACPNAD+ oxidoreductase (A-specific) (EAR6M8x), EC 1.3.1.9
   6-methyl-trans-oct-2-enoyl-ACP + H+ + NADH → 6-methyl-octanoyl-ACP + NAD+  (cytosol)
   Genes: APPSER4_RS03690

69. 6-methyl-octanoyl-ACPmalonyl-[acyl-carrier-protein] C-acyltransferase (decarboxylating) (3OAS6M8), EC 2.3.1.41
   6-methyl-octanoyl-ACP + H+ + Malonyl-[acyl-carrier protein] → 8-methyl-3-oxo-decanoyl-ACP + acyl carrier protein + CO2  (cytosol)
   Genes: APPSER4_RS06940 and unknown gene

70. 8-methyl-3-oxo-decanoyl-ACPNADP+ oxidoreductase (3OAR8M10), EC 1.1.1.100
   8-methyl-3-oxo-decanoyl-ACP + H+ + NADPH ⇌ 8-methyl-3-hydroxy-decanoyl-ACP + NADP+  (cytosol)
   Genes: APPSER4_RS09960

71. 8-methyl-3-hydroxy-decanoyl-ACP hydro-lyase (3HAD8M10), EC 4.2.1.59
   8-methyl-3-hydroxy-decanoyl-ACP → 8-methyl-trans-dec-2-enoyl-ACP + H2O  (cytosol)

72. 8-methyl-trans-dec-2-enoyl-ACPNAD+ oxidoreductase (A-specific) (EAR8M10x), EC 1.3.1.9
   8-methyl-trans-dec-2-enoyl-ACP + H+ + NADH → 8-methyl-decanoyl-ACP + NAD+  (cytosol)
   Genes: APPSER4_RS03690

73. 8-methyl-decanoyl-ACPmalonyl-[acyl-carrier-protein] C-acyltransferase (decarboxylating) (3OAS8M10), EC 2.3.1.41
   8-methyl-decanoyl-ACP + H+ + Malonyl-[acyl-carrier protein] → 10-methyl-3-oxo-dodecanoyl-ACP + acyl carrier protein + CO2  (cytosol)
   Genes: unknown gene and APPSER4_RS06940

74. 10-methyl-3-oxo-dodecanoyl-ACPNADP+ oxidoreductase (3OAR10M12), EC 1.1.1.100
   10-methyl-3-oxo-dodecanoyl-ACP + H+ + NADPH ⇌ 10-methyl-3-hydroxy-dodecanoyl-ACP + NADP+  (cytosol)
   Genes: APPSER4_RS09960

75. 10-methyl-3-hydroxy-dodecanoyl-ACP hydro-lyase (3HAD10M12), EC 4.2.1.59
   10-methyl-3-hydroxy-dodecanoyl-ACP → 10-methyl-trans-dodec-2-enoyl-ACP + H2O  (cytosol)

76. 10-methyl-trans-dodec-2-enoyl-ACPNAD+ oxidoreductase (A-specific) (EAR10M12x), EC 1.3.1.9
   10-methyl-trans-dodec-2-enoyl-ACP + H+ + NADH → 10-methyl-dodecanoyl-ACP + NAD+  (cytosol)
   Genes: APPSER4_RS03690

77. 4-methyl-pentanoyl-ACPmalonyl-[acyl-carrier-protein] C-acyltransferase (decarboxylating) (3OAS4M5), EC 2.3.1.41
   4-methyl-pentanoyl-ACP + H+ + Malonyl-[acyl-carrier protein] → 6-methyl-3-oxo-heptanoyl-ACP + acyl carrier protein + CO2  (cytosol)
   Genes: APPSER4_RS06940 and unknown gene

78. 6-methyl-3-oxo-heptanoyl-ACPNADP+ oxidoreductase (3OAR6M7), EC 1.1.1.100
   6-methyl-3-oxo-heptanoyl-ACP + H+ + NADPH ⇌ 6-methyl-3-hydroxy-heptanoyl-ACP + NADP+  (cytosol)
   Genes: APPSER4_RS09960

79. 3-oxoacyl-[acyl-carrier-protein] synthase (n-C6:0) (3OAS60), EC 2.3.1.41
   Butyryl-ACP (n-C4:0ACP) + H+ + Malonyl-[acyl-carrier protein] → 3-Oxohexanoyl-[acyl-carrier protein] + acyl carrier protein + CO2  (cytosol)
   Genes: (APPSER4_RS06940 and unknown gene) or APPSER4_RS05260

80. 3-oxoacyl-[acyl-carrier-protein] reductase (n-C6:0) (3OAR60), EC 1.1.1.100
   3-Oxohexanoyl-[acyl-carrier protein] + H+ + NADPH ⇌ (R)-3-Hydroxyhexanoyl-[acyl-carrier protein] + NADP+  (cytosol)
   Genes: APPSER4_RS09960

81. 3-hydroxyacyl-[acyl-carrier-protein] dehydratase (n-C6:0) (3HAD60), EC 4.2.1.59
   (R)-3-Hydroxyhexanoyl-[acyl-carrier protein] → H2O + trans-Hex-2-enoyl-[acyl-carrier protein]  (cytosol)

82. enoyl-[acyl-carrier-protein] reductase (NADH) (n-C6:0) (EAR60x), EC 1.3.1.9
   H+ + NADH + trans-Hex-2-enoyl-[acyl-carrier protein] → Hexanoyl-ACP (n-C6:0ACP) + NAD+  (cytosol)
   Genes: APPSER4_RS03690

83. 3-oxoacyl-[acyl-carrier-protein] synthase (n-C8:0) (3OAS80), EC 2.3.1.41
   H+ + Hexanoyl-ACP (n-C6:0ACP) + Malonyl-[acyl-carrier protein] → 3-Oxooctanoyl-[acyl-carrier protein] + acyl carrier protein + CO2  (cytosol)
   Genes: (unknown gene and APPSER4_RS06940) or APPSER4_RS05260

84. 3-oxoacyl-[acyl-carrier-protein] reductase (n-C8:0) (3OAR80), EC 1.1.1.100
   3-Oxooctanoyl-[acyl-carrier protein] + H+ + NADPH ⇌ (R)-3-Hydroxyoctanoyl-[acyl-carrier protein] + NADP+  (cytosol)
   Genes: APPSER4_RS09960

85. 3-hydroxyacyl-[acyl-carrier-protein] dehydratase (n-C8:0) (3HAD80), EC 4.2.1.59
   (R)-3-Hydroxyoctanoyl-[acyl-carrier protein] → H2O + trans-Oct-2-enoyl-[acyl-carrier protein]  (cytosol)

86. enoyl-[acyl-carrier-protein] reductase (NADH) (n-C8:0) (EAR80x), EC 1.3.1.9
   H+ + NADH + trans-Oct-2-enoyl-[acyl-carrier protein] → NAD+ + Octanoyl-ACP (n-C8:0ACP)  (cytosol)
   Genes: APPSER4_RS03690

87. 6-methyl-heptanoyl-ACPmalonyl-[acyl-carrier-protein] C-acyltransferase (decarboxylating) (3OAS6M7), EC 2.3.1.41
   6-methyl-heptanoyl-ACP + H+ + Malonyl-[acyl-carrier protein] → 8-methyl-3-oxo-nonanoyl-ACP + acyl carrier protein + CO2  (cytosol)
   Genes: unknown gene and APPSER4_RS06940

88. 8-methyl-3-oxo-nonanoyl-ACPNADP+ oxidoreductase (3OAR8M9), EC 1.1.1.100
   8-methyl-3-oxo-nonanoyl-ACP + H+ + NADPH ⇌ 8-methyl-3-hydroxy-nonanoyl-ACP + NADP+  (cytosol)
   Genes: APPSER4_RS09960

89. 8-methyl-nonanoyl-ACPmalonyl-[acyl-carrier-protein] C-acyltransferase (decarboxylating) (3OAS8M9), EC 2.3.1.41
   8-methyl-nonanoyl-ACP + H+ + Malonyl-[acyl-carrier protein] → 10-methyl-3-oxo-undecanoyl-ACP + acyl carrier protein + CO2  (cytosol)
   Genes: unknown gene and APPSER4_RS06940

90. 10-methyl-3-oxo-undecanoyl-ACPNADP+ oxidoreductase (3OAR10M11), EC 1.1.1.100
   10-methyl-3-oxo-undecanoyl-ACP + H+ + NADPH ⇌ 10-methyl-3-hydroxy-undecanoyl-ACP + NADP+  (cytosol)
   Genes: APPSER4_RS09960

91. beta-ketoacyl-ACP synthase (KAS14), EC 2.3.1.41
   Acetyl-ACP + H+ + Malonyl-[acyl-carrier protein] → acyl carrier protein + Acetoacetyl-ACP + CO2  (cytosol)
   Genes: (unknown gene and APPSER4_RS06940) or APPSER4_RS05260

92. 3-oxoacyl-[acyl-carrier-protein] reductase (n-C4:0) (3OAR40), EC 1.1.1.100
   Acetoacetyl-ACP + H+ + NADPH ⇌ (3R)-3-Hydroxyacyl-[acyl-carrier protein] + NADP+  (cytosol)
   Genes: APPSER4_RS09960

93. 3-hydroxyacyl-[acyl-carrier-protein] dehydratase (n-C4:0) (3HAD40), EC 4.2.1.59
   (3R)-3-Hydroxyacyl-[acyl-carrier protein] → But-2-enoyl-[acyl-carrier protein] + H2O  (cytosol)

94. enoyl-[acyl-carrier-protein] reductase (NADH) (n-C4:0) (EAR40x), EC 1.3.1.9
   But-2-enoyl-[acyl-carrier protein] + H+ + NADH → Butyryl-ACP (n-C4:0ACP) + NAD+  (cytosol)
   Genes: APPSER4_RS03690

95. 12-methyl-trans-tridec-2-enoyl-ACPNAD+ oxidoreductase (A-specific) (EAR12M13x), EC 1.3.1.9
   12-methyl-trans-tridec-2-enoyl-ACP + H+ + NADH → 12-methyl-tridecanoyl-ACP + NAD+  (cytosol)
   Genes: APPSER4_RS03690

96. 14-methyl-trans-pentadec-2-enoyl-ACPNAD+ oxidoreductase (A-specific) (EAR14M15x), EC 1.3.1.9
   14-methyl-trans-pentadec-2-enoyl-ACP + H+ + NADH → 14-methyl-pentadecanoyl-ACP + NAD+  (cytosol)
   Genes: APPSER4_RS03690

97. 4-methyl-trans-pent-2-enoyl-ACPNAD+ oxidoreductase (A-specific) (EAR4M5x), EC 1.3.1.9
   4-methyl-trans-pent-2-enoyl-ACP + H+ + NADH → 4-methyl-pentanoyl-ACP + NAD+  (cytosol)
   Genes: APPSER4_RS03690

98. 6-methyl-trans-hept-2-enoyl-ACPNAD+ oxidoreductase (A-specific) (EAR6M7x), EC 1.3.1.9
   6-methyl-trans-hept-2-enoyl-ACP + H+ + NADH → 6-methyl-heptanoyl-ACP + NAD+  (cytosol)
   Genes: APPSER4_RS03690

99. 8-methyl-trans-non-2-enoyl-ACPNAD+ oxidoreductase (A-specific) (EAR8M9x), EC 1.3.1.9
   8-methyl-trans-non-2-enoyl-ACP + H+ + NADH → 8-methyl-nonanoyl-ACP + NAD+  (cytosol)
   Genes: APPSER4_RS03690

100. 3-hydroxyacyl-CoA dehydratase (3-hydroxyisobutyryl-CoA) (ECOAH12), EC 4.2.1.17
   2-Methylprop-2-enoyl-CoA + H2O → (S)-3-Hydroxyisobutyryl-CoA  (cytosol)
   Genes: APPSER4_RS04415 or WP_005606502.1

101. 2-Methylprop-2-enoyl-CoA (2-Methylbut-2-enoyl-CoA) (ECOAH9), EC 4.2.1.17
   2-methylcrotonoyl-CoA(4-) + H2O ⇌ (2S,3S)-3-hydroxy-2-methylbutanoyl-CoA(4-)  (cytosol)
   Genes: WP_005606502.1 or APPSER4_RS04415

102. 3-hydroxyacyl-CoA dehydrogenase (2-Methylacetoacetyl-CoA) (HACD9), EC 1.1.1.35
   (2S,3S)-3-hydroxy-2-methylbutanoyl-CoA(4-) + NAD+ ⇌ 2-methylacetoacetyl-CoA(4-) + H+ + NADH  (cytosol)
   Genes: (unknown gene and APPSER4_RS04415) or APPSER4_RS04415

103. Fatty-Acid- Coenzyme A Ligase (Tetradecanoate) (FACOAL140i), EC 6.2.1.3
   ATP + CoA + tetradecanoate (n-C14:0) → AMP + Diphosphate + Tetradecanoyl-CoA (n-C14:0CoA)  (cytosol)
   Genes: APPSER4_RS02080 or APPSER4_RS07095 or WP_005605267.1 or WP_005603694.1

104. C160 Fatty Acid Activation (FACOAL160i), EC 6.2.1.3
   ATP + CoA + Hexadecanoate (n-C16:0) → AMP + Palmitoyl-CoA (n-C16:0CoA) + Diphosphate  (cytosol)
   Genes: APPSER4_RS02080 or WP_005605267.1 or APPSER4_RS07095 or WP_005603694.1

105. Fatty-Acid- Coenzyme A Ligase (Hexadecenoate) (FACOAL161)
   ATP + CoA + Hexadecenoate (n-C16:1) ⇌ AMP + Hexadecenoyl-CoA (n-C16:1CoA) + Diphosphate  (cytosol)
   Genes: WP_005605267.1 or APPSER4_RS07095 or WP_005603694.1 or APPSER4_RS02080

106. C180 Fatty Acid Activation (FACOAL180i), EC 6.2.1.3
   ATP + CoA + octadecanoate (n-C18:0) → AMP + Diphosphate + Stearoyl-CoA (n-C18:0CoA)  (cytosol)
   Genes: APPSER4_RS02080 or APPSER4_RS07095 or WP_005605267.1 or WP_005603694.1

107. C181 Fatty Acid Activation (FACOAL181i), EC 6.2.1.3
   ATP + CoA + octadecenoate (n-C18:1) → AMP + Octadecenoyl-CoA (n-C18:1CoA) + Diphosphate  (cytosol)
   Genes: WP_005605267.1 or APPSER4_RS07095 or WP_005603694.1 or APPSER4_RS02080

108. fatty-acid--CoA ligase (ANTEISO15) (FACOALAI15), EC 6.2.1.3
   ATP + CoA + Fatty acid (Anteiso-C15:0) ⇌ fa4coa,Anteiso-C15:0 CoA Anteisopentadecanoyl-CoA + AMP + Diphosphate  (cytosol)
   Genes: WP_005605267.1 or APPSER4_RS07095 or WP_005603694.1 or APPSER4_RS02080

109. fatty-acid--CoA ligase (ANTEISO17) (FACOALAI17), EC 6.2.1.3
   ATP + CoA + Fatty acid (Anteiso-C17:0) ⇌ fa12coa,Anteiso-C17:0 CoA Anteisoheptadecanoyl-CoA + AMP + Diphosphate  (cytosol)
   Genes: APPSER4_RS07095 or WP_005605267.1 or WP_005603694.1 or APPSER4_RS02080

110. fatty-acid--CoA ligase (ISO14) (FACOALI14), EC 6.2.1.3
   ATP + CoA + Fatty acid (Iso-C14:0) ⇌ AMP + fa1coa,Iso-C14:0 CoA Isotetradecanoyl-CoA + Diphosphate  (cytosol)
   Genes: APPSER4_RS02080 or WP_005605267.1 or APPSER4_RS07095 or WP_005603694.1

111. fatty-acid--CoA ligase (ISO15) (FACOALI15), EC 6.2.1.3
   ATP + CoA + Fatty acid (Iso-C15:0) ⇌ AMP + fa3coa,Iso-C15:0 CoA Isopentadecanoyl-CoA + Diphosphate  (cytosol)
   Genes: APPSER4_RS02080 or APPSER4_RS07095 or WP_005605267.1 or WP_005603694.1

112. fatty-acid--CoA ligase (ISO16) (FACOALI16), EC 6.2.1.3
   ATP + CoA + Fatty acid (iso-C16:0) ⇌ AMP + fa6coa,Iso-C16:0 CoA Isohexadecanoyl-CoA + Diphosphate  (cytosol)
   Genes: APPSER4_RS02080 or APPSER4_RS07095 or WP_005605267.1 or WP_005603694.1

113. fatty-acid--CoA ligase (ISO17) (FACOALI17), EC 6.2.1.3
   ATP + CoA + Fatty acid (Iso-C17:0) ⇌ AMP + fa11coa, Iso-C17:0 CoA Isoheptadecanoyl-CoA + Diphosphate  (cytosol)
   Genes: APPSER4_RS02080 or WP_005603694.1 or WP_005605267.1 or APPSER4_RS07095

114. 3-hydroxyacyl-CoA dehydrogenase (acetoacetyl-CoA) (HACD1), EC 1.1.1.35
   Acetoacetyl-CoA + H+ + NADH ⇌ (S)-3-hydroxybutanoyl-CoA(4-) + NAD+  (cytosol)
   Genes: (unknown gene and APPSER4_RS04415) or APPSER4_RS04415

115. 3-hydroxyacyl-CoA dehydratase (3-hydroxybutanoyl-CoA) (ECOAH1), EC 4.2.1.17
   (S)-3-hydroxybutanoyl-CoA(4-) ⇌ crotonoyl-CoA(4-) + H2O  (cytosol)
   Genes: WP_005606502.1 or APPSER4_RS04415

116. 3-hydroxyacyl-CoA dehydrogenase (3-oxohexanoyl-CoA) (HACD2), EC 1.1.1.35
   3-Oxohexanoyl-CoA + H+ + NADH ⇌ (S)-3-Hydroxyhexanoyl-CoA + NAD+  (cytosol)
   Genes: (unknown gene and APPSER4_RS04415) or APPSER4_RS04415

117. 3-hydroxyacyl-CoA dehydrogenase (3-oxooctanoyl-CoA) (HACD3), EC 1.1.1.35
   3-Oxooctanoyl-CoA + H+ + NADH ⇌ (S)-3-Hydroxyoctanoyl-CoA + NAD+  (cytosol)
   Genes: (APPSER4_RS04415 and unknown gene) or APPSER4_RS04415

118. 3-hydroxyacyl-CoA dehydratase (3-hydroxyoctanoyl-CoA) (ECOAH3), EC 4.2.1.17
   (S)-3-Hydroxyoctanoyl-CoA ⇌ H2O + trans-Oct-2-enoyl-CoA  (cytosol)
   Genes: WP_005606502.1 or APPSER4_RS04415

119. 3-hydroxyacyl-CoA dehydrogenase (3-oxodecanoyl-CoA) (HACD4), EC 1.1.1.35
   3-Oxodecanoyl-CoA + H+ + NADH ⇌ (S)-3-Hydroxydecanoyl-CoA + NAD+  (cytosol)
   Genes: (unknown gene and APPSER4_RS04415) or APPSER4_RS04415

120. 3-hydroxyacyl-CoA dehydratase (3-hydroxydecanoyl-CoA) (ECOAH4), EC 4.2.1.17
   (S)-3-Hydroxydecanoyl-CoA ⇌ trans-Dec-2-enoyl-CoA + H2O  (cytosol)
   Genes: APPSER4_RS04415 or WP_005606502.1

121. 3-hydroxyacyl-CoA dehydrogenase (3-oxododecanoyl-CoA) (HACD5), EC 1.1.1.35
   3-Oxododecanoyl-CoA + H+ + NADH ⇌ (S)-3-Hydroxydodecanoyl-CoA + NAD+  (cytosol)
   Genes: (unknown gene and APPSER4_RS04415) or APPSER4_RS04415

122. 3-hydroxyacyl-CoA dehydratase (3-hydroxydodecanoyl-CoA) (ECOAH5), EC 4.2.1.17
   (S)-3-Hydroxydodecanoyl-CoA ⇌ trans-Dodec-2-enoyl-CoA + H2O  (cytosol)
   Genes: APPSER4_RS04415 or WP_005606502.1

123. 3-hydroxyacyl-CoA dehydrogenase (3-oxotetradecanoyl-CoA) (HACD6), EC 1.1.1.35
   3-Oxotetradecanoyl-CoA + H+ + NADH ⇌ (S)-3-Hydroxytetradecanoyl-CoA + NAD+  (cytosol)
   Genes: (unknown gene and APPSER4_RS04415) or APPSER4_RS04415

124. 3-hydroxyacyl-CoA dehydratase (3-hydroxytetradecanoyl-CoA) (ECOAH6), EC 4.2.1.17
   (S)-3-Hydroxytetradecanoyl-CoA ⇌ H2O + trans-Tetradec-2-enoyl-CoA  (cytosol)
   Genes: APPSER4_RS04415 or WP_005606502.1

125. 3-hydroxyacyl-CoA dehydrogenase (3-oxohexadecanoyl-CoA) (HACD7), EC 1.1.1.35
   3-oxopalmitoyl-CoA(4-) + H+ + NADH ⇌ (S)-3-Hydroxyhexadecanoyl-CoA + NAD+  (cytosol)
   Genes: (unknown gene and APPSER4_RS04415) or APPSER4_RS04415

126. 3-hydroxyacyl-CoA dehydratase (3-hydroxyhexadecanoyl-CoA) (ECOAH7), EC 4.2.1.17
   (S)-3-Hydroxyhexadecanoyl-CoA ⇌ H2O + trans-Hexadec-2-enoyl-CoA  (cytosol)
   Genes: APPSER4_RS04415 or WP_005606502.1

127. 3-hydroxyadipyl-CoA dehydrogenase (NADH) (HADPCOADH3), EC 1.1.1.35
   (3S)-3-Hydroxyadipyl-CoA + NAD+ → H+ + NADH + 3-Oxoadipyl-CoA  (cytosol)
   Genes: (unknown gene and APPSER4_RS04415) or APPSER4_RS04415

128. Palmitoyl Coenzyme A Hydrolase (RE0578C)
   docosanoylcoa + H2O ⇌ CoA + Behenic acid + H+  (cytosol)
   Genes: WP_005604962.1 or APPSER4_RS05980

129. Palmitoyl Coenzyme A Hydrolase (RE0579C), EC 3.1.2.2
   H2O + tetracosanoyl-CoA (n-C24:0CoA) ⇌ CoA + H+ + lignocerate  (cytosol)
   Genes: APPSER4_RS05980 or WP_005604962.1

130. RE3237 (RE3237C)
   H2O + nervonyl coenzyme A ⇌ CoA + H+ + nervonate  (cytosol)
   Genes: APPSER4_RS05980 or WP_005604962.1

131. RE3238 (RE3238C)
   11-cis-eicosenoyl-CoA + H2O ⇌ Eicosenoic acid + CoA + H+  (cytosol)
   Genes: APPSER4_RS05980 or WP_005604962.1

132. RE3239 (RE3239C)
   cis-13-docosenoyl-CoA + H2O ⇌ CoA + docosenoic acid (C22:1) + H+  (cytosol)
   Genes: WP_005604962.1 or APPSER4_RS05980

Genes: APPSER4_RS09960, APPSER4_RS06940, APPSER4_RS05260, APPSER4_RS03690, WP_005606502.1, APPSER4_RS04415, APPSER4_RS02080, APPSER4_RS07095, WP_005605267.1, WP_005603694.1, WP_005604962.1, APPSER4_RS05980